# Phosphatidylethanolamine Biosynthesis PE(16:0/22:5(4Z,7Z,10Z,13Z,19Z)-O(16,17)) (SMP0127209, PW128828)

Organism: Homo sapiens
Category: Metabolite Pathway / Metabolic

## Summary
Phosphatidylethanolamines (PE) are a class of phospholipids that incorporate a phosphoric acid headgroup into a diacylglycerol backbone. They are the second most abundant phospholipid in eukaryotic cell membranes, and contrary to phosphatidylcholine, it is concentrated with phosphatidylserine in the cell membrane's inner leaflet. In Homo sapiens, there exist two phosphatidylethanolamine biosynthesis pathways. In the visualization, all enzymes that are dark green in colour are membrane-localized. The first pathway synthesizes phosphatidylethanolamine from ethanolamine via the Kennedy pathway. First, the cytosol-localized enzyme choline/ethanolamine kinase catalyzes the conversion of choline into phosphocholine. Second, choline-phosphate cytidylyltransferase, localized to the endoplasmic reticulum membrane, catalyzes the conversion of phosphocholine to CDP-choline. Last, choline/ethanolaminephosphotransferase catalyzes phosphatidylcholine biosynthesis from CDP-choline. It requires either magnesium or manganese ions as cofactors. Phosphatidylethanolamine is also synthesized from phosphatidylserine at the mitochondrial inner membrane by phosphatidylserine decarboxylase. Phosphatidylserine, itself, is synthesized using a base-exchange reaction with phosphatidylcholine. This reaction is catalyzed by phosphatidylserine synthase which is located in the endoplasmic reticulum membrane.

## Reactions among these elements
1. Ethanolamine + Adenosine triphosphate => O-Phosphoethanolamine + Adenosine diphosphate + Hydrogen Ion; catalysed by Choline/ethanolamine kinase (CHKA)
2. Cytidine triphosphate + O-Phosphoethanolamine => Pyrophosphate + CDP-ethanolamine; catalysed by Ethanolamine-phosphate cytidylyltransferase (PCYT2)

## Proteins
Choline/ethanolamine kinase (CHKB, Q9Y259); Ethanolamine-phosphate cytidylyltransferase (PCYT2, Q99447); PhosphatidylSerine SYnthase; Choline/EthanolaminePhosphoTransferase

## Genes in the diagram
CHKA, PTDSS1, PISD, CEPT1

## Metabolites
Adenosine diphosphate; Adenosine triphosphate; Carbon dioxide; CDP-ethanolamine; Choline; Cytidine monophosphate; Cytidine triphosphate; Ethanolamine; Hydrogen Ion; L-Serine; O-Phosphoethanolamine; Phosphatidylcholine; Pyrophosphate

## References
PMID 22791820, PMID 10893425, PMID 19915674, PMID 1618328, PMID 16554811, PMID 15489334, PMID 9083101, PMID 14702039